One subsystem of EMBL GEMs Campylobacter fetus subsp testudinum 03 427, a genome-scale metabolic model of Campylobacter fetus subsp testudinum 03 427: 3 reactions.
The model file names no subsystems; reactions are grouped by the subsystem or pathway that their identifiers have in BiGG, VMH, KEGG or MetaCyc, so a group may be only a fragment of its pathway.

1. FAO10
   ATP + 9 CoA + 7 FAD + 8 H2O + 8 NAD+ + Octadecenoate (n-C18:1) => 9 Acetyl-CoA + AMP + 7 FADH2 + 8 H+ + 8 NADH + Diphosphate  (cytosol)

2. Fatty acid oxidation (n-C16:0)
   ATP + 8 CoA + 7 FAD + 7 H2O + Hexadecanoate (n-C16:0) + 7 NAD+ => 8 Acetyl-CoA + AMP + 7 FADH2 + 7 H+ + 7 NADH + Diphosphate  (cytosol)

3. Fatty acid oxidation (octadecanoate)
   ATP + 9 CoA + 8 FAD + 8 H2O + 8 NAD+ + Octadecanoate (n-C18:0) => 9 Acetyl-CoA + AMP + 8 FADH2 + 8 H+ + 8 NADH + Diphosphate  (cytosol)

Subsystem: Fatty Acid Metabolism